Methionine Metabolism in an organism or community that the file does not name
Subsystem of 15070 (SBRG/Pseudomonas_putida_GEMs), a genome-scale metabolic model of an organism or community that the file does not name. It holds 18 reactions and 19 genes.
The model file names no subsystems; reactions are grouped by the subsystem or pathway that their identifiers have in BiGG, VMH, KEGG or MetaCyc, so a group may be only a fragment of its pathway.

1. homoserine O trans acetylase (HSERTA), EC 2.3.1.31
   Acetyl-CoA + L-Homoserine <=> O Acetyl L homoserine + CoA  (cytosol)
   Genes: PP_5097 and PP_5098

2. O acetylhomoserine thiol lyase (AHSERL2), EC 4.2.99.8
   O Acetyl L homoserine + Hydrogen sulfide => Acetate + H+ + L-Homocysteine  (cytosol)
   Genes: PP_2528 or PP_2001

3. cystathionine beta synthase (CYSTS), EC 4.2.1.22
   L-Homocysteine + L-Serine => L-Cystathionine + H2O  (cytosol)
   Genes: PP_0658

4. cystathionine g lyase (CYSTGL), EC 4.4.1.1
   L-Cystathionine + H2O => 2-Oxobutanoate + L-Cysteine + Ammonium  (cytosol)
   Genes: PP_4594 or PP_0659

5. O succinylhomoserine lyase L cysteine (SHSL1), EC 4.2.99.9
   L-Cysteine + O-Succinyl-L-homoserine => L-Cystathionine + H+ + Succinate  (cytosol)
   Genes: PP_0659 or PP_4594

6. cystathionine b lyase (CYSTL), EC 4.4.1.8
   L-Cystathionine + H2O => L-Homocysteine + Ammonium + Pyruvate  (cytosol)

7. homocysteine S methyltransferase (HCYSMT), EC 2.1.1.10
   S-Adenosyl-L-methionine + L-Homocysteine => S-Adenosyl-L-homocysteine + H+ + L-Methionine  (cytosol)
   Genes: PP_0658

8. S-adenosylhomocysteine nucleosidase (AHCYSNS), EC 3.2.2.9
   S-Adenosyl-L-homocysteine + H2O => Adenine + S-Ribosyl-L-homocysteine  (cytosol)
   Genes: 12633_02768

9. methionine adenosyltransferase (METAT), EC 2.5.1.6
   ATP + H2O + L-Methionine => S-Adenosyl-L-methionine + Phosphate + Diphosphate  (cytosol)
   Genes: PP_4967

10. methionine g lyase (METGL), EC 4.4.1.11
   H2O + L-Methionine => 2-Oxobutanoate + Methanethiol + Ammonium  (cytosol)
   Genes: PP_1308

11. methionine oxidation spontaneous (METOX1s)
   Hydrogen peroxide + L-Methionine => H2O + L-Methionine Sulfoxide  (cytosol)
   Genes: PP_s0001

12. L methionine S oxide reductase (METSOXR1), EC 1.8.4.5
   L-Methionine Sulfoxide + Reduced thioredoxin => H2O + L-Methionine + Oxidized thioredoxin  (cytosol)
   Genes: ((PP_0336 or PP_1877) and PP_5069) or ((PP_0336 or PP_1877) and PP_5215) or ((PP_0336 or PP_1877) and PP_0510)

13. methionine oxidation 2 spontaneous (METOX2s)
   Hydrogen peroxide + L-Methionine => H2O + L-methionine-R-sulfoxide  (cytosol)
   Genes: PP_s0001

14. L methionine R sulfoxide reductase (METSOXR2), EC 1.8.4.14
   L-methionine-R-sulfoxide + Reduced thioredoxin => H2O + L-Methionine + Oxidized thioredoxin  (cytosol)
   Genes: ((PP_0336 or PP_1877) and PP_5069) or ((PP_0336 or PP_1877) and PP_5215) or ((PP_0336 or PP_1877) and PP_0510)

15. L-amino acid N-acyltransferase (METNA)
   Acetyl-CoA + L-Methionine <=> N-Acetylmethionine + CoA + H+  (cytosol)
   Genes: PP_4846

16. Homocysteine Methyltransferase (HCYSMT2), EC 2.1.1.10
   L-Homocysteine + S-Methyl-L-methionine => H+ + 2 L-Methionine  (cytosol)
   Genes: PP_0658

17. methionine synthase (METS), EC 2.1.1.13
   5-Methyltetrahydrofolate + L-Homocysteine => H+ + L-Methionine + 5,6,7,8-Tetrahydrofolate  (cytosol)
   Genes: PP_2698 or PP_2375

18. O succinylhomoserine lyase H2S (SHSL2r), EC 4.2.99.9
   Hydrogen sulfide + O-Succinyl-L-homoserine => H+ + L-Homocysteine + Succinate  (cytosol)
   Genes: PP_2528